One subsystem of AGORA2 Vibrio mimicus SX 4, a genome-scale metabolic model of Vibrio mimicus SX 4, version 2.01: 115 reactions and 19 genes.

1. 3-hydroxyacyl-CoA dehydratase (3-hydroxyisobutyryl-CoA), EC 4.2.1.17
   2-Methylprop-2-enoyl-CoA + H2O → (S)-3-Hydroxyisobutyryl-CoA  (cytosol)
   Genes: SX4_RS01165 or SX4_RS13325

2. 2-Methylprop-2-enoyl-CoA (2-Methylbut-2-enoyl-CoA), EC 4.2.1.17
   2-methylcrotonoyl-CoA(4-) + H2O ⇌ (2S,3S)-3-hydroxy-2-methylbutanoyl-CoA(4-)  (cytosol)
   Genes: SX4_RS01165 or SX4_RS13325

3. 3-hydroxyacyl-CoA dehydrogenase (2-Methylacetoacetyl-CoA), EC 1.1.1.35
   (2S,3S)-3-hydroxy-2-methylbutanoyl-CoA(4-) + NAD+ ⇌ 2-methylacetoacetyl-CoA(4-) + H+ + NADH  (cytosol)
   Genes: (unknown gene and (SX4_RS01165 or SX4_RS13325)) or (SX4_RS13325 or SX4_RS01165)

4. Fatty-Acid- Coenzyme A Ligase (Tetradecanoate), EC 6.2.1.3
   ATP + CoA + tetradecanoate (n-C14:0) → AMP + Diphosphate + Tetradecanoyl-CoA (n-C14:0CoA)  (cytosol)
   Genes: SX4_RS10445 or WP_000182828.1 or SX4_RS14905 or WP_000360595.1 or SX4_RS17305 or WP_001079874.1 or SX4_RS15575 or WP_000200302.1

5. C160 Fatty Acid Activation, EC 6.2.1.3
   ATP + CoA + Hexadecanoate (n-C16:0) → AMP + Palmitoyl-CoA (n-C16:0CoA) + Diphosphate  (cytosol)
   Genes: WP_000360595.1 or WP_000200302.1 or SX4_RS15575 or WP_001079874.1 or SX4_RS17305 or SX4_RS10445 or SX4_RS14905 or WP_000182828.1

6. Fatty-Acid- Coenzyme A Ligase (Hexadecenoate)
   ATP + CoA + Hexadecenoate (n-C16:1) ⇌ AMP + Hexadecenoyl-CoA (n-C16:1CoA) + Diphosphate  (cytosol)
   Genes: WP_000200302.1 or SX4_RS15575 or WP_001079874.1 or SX4_RS17305 or WP_000360595.1 or SX4_RS14905 or WP_000182828.1 or SX4_RS10445

7. C180 Fatty Acid Activation, EC 6.2.1.3
   ATP + CoA + octadecanoate (n-C18:0) → AMP + Diphosphate + Stearoyl-CoA (n-C18:0CoA)  (cytosol)
   Genes: SX4_RS17305 or WP_001079874.1 or SX4_RS15575 or WP_000200302.1 or WP_000360595.1 or WP_000182828.1 or SX4_RS14905 or SX4_RS10445

8. C181 Fatty Acid Activation, EC 6.2.1.3
   ATP + CoA + octadecenoate (n-C18:1) → AMP + Octadecenoyl-CoA (n-C18:1CoA) + Diphosphate  (cytosol)
   Genes: SX4_RS14905 or WP_000182828.1 or SX4_RS10445 or WP_000200302.1 or SX4_RS15575 or WP_001079874.1 or SX4_RS17305 or WP_000360595.1

9. fatty-acid--CoA ligase (ANTEISO15), EC 6.2.1.3
   ATP + CoA + Fatty acid (Anteiso-C15:0) ⇌ fa4coa,Anteiso-C15:0 CoA Anteisopentadecanoyl-CoA + AMP + Diphosphate  (cytosol)
   Genes: SX4_RS10445 or WP_000182828.1 or SX4_RS14905 or WP_000360595.1 or WP_001079874.1 or SX4_RS17305 or SX4_RS15575 or WP_000200302.1

10. fatty-acid--CoA ligase (ANTEISO17), EC 6.2.1.3
   ATP + CoA + Fatty acid (Anteiso-C17:0) ⇌ fa12coa,Anteiso-C17:0 CoA Anteisoheptadecanoyl-CoA + AMP + Diphosphate  (cytosol)
   Genes: WP_000200302.1 or SX4_RS17305 or WP_001079874.1 or SX4_RS15575 or WP_000360595.1 or WP_000182828.1 or SX4_RS14905 or SX4_RS10445

11. fatty-acid--CoA ligase (ISO14), EC 6.2.1.3
   ATP + CoA + Fatty acid (Iso-C14:0) ⇌ AMP + fa1coa,Iso-C14:0 CoA Isotetradecanoyl-CoA + Diphosphate  (cytosol)
   Genes: WP_000200302.1 or SX4_RS15575 or SX4_RS17305 or WP_001079874.1 or WP_000360595.1 or SX4_RS14905 or WP_000182828.1 or SX4_RS10445

12. fatty-acid--CoA ligase (ISO15), EC 6.2.1.3
   ATP + CoA + Fatty acid (Iso-C15:0) ⇌ AMP + fa3coa,Iso-C15:0 CoA Isopentadecanoyl-CoA + Diphosphate  (cytosol)
   Genes: WP_000360595.1 or SX4_RS15575 or WP_001079874.1 or SX4_RS17305 or WP_000200302.1 or SX4_RS10445 or SX4_RS14905 or WP_000182828.1

13. fatty-acid--CoA ligase (ISO16), EC 6.2.1.3
   ATP + CoA + Fatty acid (iso-C16:0) ⇌ AMP + fa6coa,Iso-C16:0 CoA Isohexadecanoyl-CoA + Diphosphate  (cytosol)
   Genes: WP_000200302.1 or WP_001079874.1 or SX4_RS17305 or SX4_RS15575 or WP_000360595.1 or WP_000182828.1 or SX4_RS14905 or SX4_RS10445

14. fatty-acid--CoA ligase (ISO17), EC 6.2.1.3
   ATP + CoA + Fatty acid (Iso-C17:0) ⇌ AMP + fa11coa, Iso-C17:0 CoA Isoheptadecanoyl-CoA + Diphosphate  (cytosol)
   Genes: SX4_RS14905 or WP_000182828.1 or SX4_RS10445 or SX4_RS15575 or WP_001079874.1 or SX4_RS17305 or WP_000200302.1 or WP_000360595.1

15. 3-hydroxyacyl-CoA dehydrogenase (acetoacetyl-CoA), EC 1.1.1.35
   Acetoacetyl-CoA + H+ + NADH ⇌ (S)-3-hydroxybutanoyl-CoA(4-) + NAD+  (cytosol)
   Genes: (unknown gene and (SX4_RS01165 or SX4_RS13325)) or (SX4_RS13325 or SX4_RS01165)

16. 3-hydroxyacyl-CoA dehydratase (3-hydroxybutanoyl-CoA), EC 4.2.1.17
   (S)-3-hydroxybutanoyl-CoA(4-) ⇌ crotonoyl-CoA(4-) + H2O  (cytosol)
   Genes: SX4_RS01165 or SX4_RS13325

17. 3-hydroxyacyl-CoA dehydrogenase (3-oxohexanoyl-CoA), EC 1.1.1.35
   3-Oxohexanoyl-CoA + H+ + NADH ⇌ (S)-3-Hydroxyhexanoyl-CoA + NAD+  (cytosol)
   Genes: (unknown gene and (SX4_RS13325 or SX4_RS01165)) or (SX4_RS13325 or SX4_RS01165)

18. 3-hydroxyacyl-CoA dehydrogenase (3-oxooctanoyl-CoA), EC 1.1.1.35
   3-Oxooctanoyl-CoA + H+ + NADH ⇌ (S)-3-Hydroxyoctanoyl-CoA + NAD+  (cytosol)
   Genes: (unknown gene and (SX4_RS13325 or SX4_RS01165)) or (SX4_RS01165 or SX4_RS13325)

19. 3-hydroxyacyl-CoA dehydratase (3-hydroxyoctanoyl-CoA), EC 4.2.1.17
   (S)-3-Hydroxyoctanoyl-CoA ⇌ H2O + trans-Oct-2-enoyl-CoA  (cytosol)
   Genes: SX4_RS13325 or SX4_RS01165

20. acyl-CoA dehydrogenase (octanoyl-CoA), reversed, EC 1.3.8.7, 1.3.8.8
   H+ + NADH + trans-Oct-2-enoyl-CoA → NAD+ + Octanoyl-CoA (n-C8:0CoA)  (cytosol)
   Genes: SX4_RS16050 or SX4_RS18365

21. 3-hydroxyacyl-CoA dehydrogenase (3-oxodecanoyl-CoA), EC 1.1.1.35
   3-Oxodecanoyl-CoA + H+ + NADH ⇌ (S)-3-Hydroxydecanoyl-CoA + NAD+  (cytosol)
   Genes: ((SX4_RS13325 or SX4_RS01165) and unknown gene) or (SX4_RS01165 or SX4_RS13325)

22. 3-hydroxyacyl-CoA dehydratase (3-hydroxydecanoyl-CoA), EC 4.2.1.17
   (S)-3-Hydroxydecanoyl-CoA ⇌ trans-Dec-2-enoyl-CoA + H2O  (cytosol)
   Genes: SX4_RS01165 or SX4_RS13325

23. acyl-CoA dehydrogenase (decanoyl-CoA), reversed, EC 1.3.8.7, 1.3.8.8
   trans-Dec-2-enoyl-CoA + H+ + NADH → Decanoyl-CoA (n-C10:0CoA) + NAD+  (cytosol)
   Genes: SX4_RS18365 or SX4_RS16050

24. 3-hydroxyacyl-CoA dehydrogenase (3-oxododecanoyl-CoA), EC 1.1.1.35
   3-Oxododecanoyl-CoA + H+ + NADH ⇌ (S)-3-Hydroxydodecanoyl-CoA + NAD+  (cytosol)
   Genes: ((SX4_RS13325 or SX4_RS01165) and unknown gene) or (SX4_RS01165 or SX4_RS13325)

25. 3-hydroxyacyl-CoA dehydratase (3-hydroxydodecanoyl-CoA), EC 4.2.1.17
   (S)-3-Hydroxydodecanoyl-CoA ⇌ trans-Dodec-2-enoyl-CoA + H2O  (cytosol)
   Genes: SX4_RS01165 or SX4_RS13325

26. acyl-CoA dehydrogenase (dodecanoyl-CoA), reversed, EC 1.3.8.7, 1.3.8.8
   trans-Dodec-2-enoyl-CoA + H+ + NADH → Dodecanoyl-CoA (n-C12:0CoA) + NAD+  (cytosol)
   Genes: SX4_RS16050 or SX4_RS18365

27. 3-hydroxyacyl-CoA dehydrogenase (3-oxotetradecanoyl-CoA), EC 1.1.1.35
   3-Oxotetradecanoyl-CoA + H+ + NADH ⇌ (S)-3-Hydroxytetradecanoyl-CoA + NAD+  (cytosol)
   Genes: ((SX4_RS01165 or SX4_RS13325) and unknown gene) or (SX4_RS13325 or SX4_RS01165)

28. 3-hydroxyacyl-CoA dehydratase (3-hydroxytetradecanoyl-CoA), EC 4.2.1.17
   (S)-3-Hydroxytetradecanoyl-CoA ⇌ H2O + trans-Tetradec-2-enoyl-CoA  (cytosol)
   Genes: SX4_RS01165 or SX4_RS13325

29. acyl-CoA dehydrogenase (tetradecanoyl-CoA), reversed, EC 1.3.8.7, 1.3.8.8
   H+ + NADH + trans-Tetradec-2-enoyl-CoA → NAD+ + Tetradecanoyl-CoA (n-C14:0CoA)  (cytosol)
   Genes: SX4_RS16050 or SX4_RS18365

30. 3-hydroxyacyl-CoA dehydrogenase (3-oxohexadecanoyl-CoA), EC 1.1.1.35
   3-oxopalmitoyl-CoA(4-) + H+ + NADH ⇌ (S)-3-Hydroxyhexadecanoyl-CoA + NAD+  (cytosol)
   Genes: ((SX4_RS13325 or SX4_RS01165) and unknown gene) or (SX4_RS13325 or SX4_RS01165)

31. 3-hydroxyacyl-CoA dehydratase (3-hydroxyhexadecanoyl-CoA), EC 4.2.1.17
   (S)-3-Hydroxyhexadecanoyl-CoA ⇌ H2O + trans-Hexadec-2-enoyl-CoA  (cytosol)
   Genes: SX4_RS13325 or SX4_RS01165

32. acyl-CoA dehydrogenase (hexadecanoyl-CoA), irreversible, EC 1.3.8.7, 1.3.8.8
   H+ + trans-Hexadec-2-enoyl-CoA + NADH → NAD+ + Palmitoyl-CoA (n-C16:0CoA)  (cytosol)
   Genes: SX4_RS18365 or SX4_RS16050

33. 3-hydroxyadipyl-CoA dehydrogenase (NADH), EC 1.1.1.35
   (3S)-3-Hydroxyadipyl-CoA + NAD+ → H+ + NADH + 3-Oxoadipyl-CoA  (cytosol)
   Genes: (unknown gene and (SX4_RS01165 or SX4_RS13325)) or (SX4_RS13325 or SX4_RS01165)

34. Palmitoyl Coenzyme A Hydrolase
   docosanoylcoa + H2O ⇌ CoA + Behenic acid + H+  (cytosol)
   Genes: SX4_RS00035 or WP_032472430.1

35. Palmitoyl Coenzyme A Hydrolase, EC 3.1.2.2
   H2O + tetracosanoyl-CoA (n-C24:0CoA) ⇌ CoA + H+ + lignocerate  (cytosol)
   Genes: WP_032472430.1 or SX4_RS00035

36. RE3237
   H2O + nervonyl coenzyme A ⇌ CoA + H+ + nervonate  (cytosol)
   Genes: WP_032472430.1 or SX4_RS00035

37. RE3238
   11-cis-eicosenoyl-CoA + H2O ⇌ Eicosenoic acid + CoA + H+  (cytosol)
   Genes: WP_032472430.1 or SX4_RS00035

38. RE3239
   cis-13-docosenoyl-CoA + H2O ⇌ CoA + docosenoic acid (C22:1) + H+  (cytosol)
   Genes: SX4_RS00035 or WP_032472430.1

39. 10-methyl-3-hydroxy-dodecanoyl-ACP hydro-lyase, EC 4.2.1.59
   10-methyl-3-hydroxy-dodecanoyl-ACP → 10-methyl-trans-dodec-2-enoyl-ACP + H2O  (cytosol)

40. 10mtddec2eACP[c][e]:nad[c]P+ oxidoreductase (A-specific), EC 1.3.1.10
   10-methyl-trans-dodec-2-enoyl-ACP + H+ + NADPH → 10-methyl-dodecanoyl-ACP + NADP+  (cytosol)

41. 10-methyl-dodecanoyl-ACPmalonyl-[acyl-carrier-protein] C-acyltransferase (decarboxylating), EC 2.3.1.41
   10-methyl-dodecanoyl-ACP + H+ + Malonyl-[acyl-carrier protein] → 12-methyl-3-oxo-tetra-decanoyl-ACP + acyl carrier protein + CO2  (cytosol)
   Genes: (SX4_RS17110 or SX4_RS08375) and SX4_RS17125

42. 12-methyl-3-oxo-tetra-decanoyl-ACPNADP+ oxidoreductase, EC 1.1.1.100
   12-methyl-3-oxo-tetra-decanoyl-ACP + H+ + NADPH ⇌ 12-methyl-3-hydroxy-tetra-decanoyl-ACP + NADP+  (cytosol)
   Genes: SX4_RS17120

43. 12-methyl-3-hydroxy-tetra-decanoyl-ACP hydro-lyase, EC 4.2.1.59
   12-methyl-3-hydroxy-tetra-decanoyl-ACP → 12-methyl-trans-tetra-dec-2-enoyl-ACP + H2O  (cytosol)

44. 12-methyl-trans-tetra-dec-2-enoyl-ACPNAD+ oxidoreductase (A-specific), EC 1.3.1.9
   12-methyl-trans-tetra-dec-2-enoyl-ACP + H+ + NADH → 12-methyl-tetra-decanoyl-ACP + NAD+  (cytosol)

45. 12-methyl-tetra-decanoyl-ACPmalonyl-[acyl-carrier-protein] C-acyltransferase (decarboxylating), EC 2.3.1.41
   12-methyl-tetra-decanoyl-ACP + H+ + Malonyl-[acyl-carrier protein] → 14-methyl-3-oxo-hexa-decanoyl-ACP + acyl carrier protein + CO2  (cytosol)
   Genes: (SX4_RS08375 or SX4_RS17110) and SX4_RS17125

46. 14-methyl-3-oxo-hexa-decanoyl-ACPNADP+ oxidoreductase, EC 1.1.1.100
   14-methyl-3-oxo-hexa-decanoyl-ACP + H+ + NADPH ⇌ 14-methyl-3-hydroxy-hexa-decanoyl-ACP + NADP+  (cytosol)
   Genes: SX4_RS17120

47. 14-methyl-3-hydroxy-hexa-decanoyl-ACP hydro-lyase, EC 4.2.1.59
   14-methyl-3-hydroxy-hexa-decanoyl-ACP → 14-methyl-trans-hexa-dec-2-enoyl-ACP + H2O  (cytosol)

48. 14-methyl-trans-hexa-dec-2-enoyl-ACPNAD+ oxidoreductase (A-specific), EC 1.3.1.9
   14-methyl-trans-hexa-dec-2-enoyl-ACP + H+ + NADH → 14-methyl-hexa-decanoyl-ACP + NAD+  (cytosol)

49. Fatty-acyl-ACP synthase (n-C14:0ACP), reversed
   acyl carrier protein + CO2 + H2O + Myristoyl-ACP (n-C14:0ACP) + 2 NADP+ → Dodecanoyl-ACP (n-C12:0ACP) + 3 H+ + Malonyl-[acyl-carrier protein] + 2 NADPH  (cytosol)

50. 3-oxoacyl-[acyl-carrier-protein] synthase (n-C14:0), EC 2.3.1.41
   Dodecanoyl-ACP (n-C12:0ACP) + H+ + Malonyl-[acyl-carrier protein] → 3-Oxotetradecanoyl-[acyl-carrier protein] + acyl carrier protein + CO2  (cytosol)
   Genes: ((SX4_RS17110 or SX4_RS08375) and SX4_RS17125) or SX4_RS16680

51. 3-oxoacyl-[acyl-carrier-protein] reductase (n-C14:0), EC 1.1.1.100
   3-Oxotetradecanoyl-[acyl-carrier protein] + H+ + NADPH ⇌ (R)-3-Hydroxytetradecanoyl-[acyl-carrier protein] + NADP+  (cytosol)
   Genes: SX4_RS17120

52. 3-oxoacyl-[acyl-carrier-protein] synthase (n-C10:0), EC 2.3.1.41
   H+ + Malonyl-[acyl-carrier protein] + Octanoyl-ACP (n-C8:0ACP) → 3-Oxodecanoyl-[acyl-carrier protein] + acyl carrier protein + CO2  (cytosol)
   Genes: (SX4_RS17125 and (SX4_RS08375 or SX4_RS17110)) or SX4_RS16680

53. 3-oxoacyl-[acyl-carrier-protein] reductase (n-C10:0), EC 1.1.1.100
   3-Oxodecanoyl-[acyl-carrier protein] + H+ + NADPH ⇌ (R)-3-Hydroxydecanoyl-[acyl-carrier protein] + NADP+  (cytosol)
   Genes: SX4_RS17120

54. 10-methyl-undecanoyl-ACPmalonyl-[acyl-carrier-protein] C-acyltransferase (decarboxylating), EC 2.3.1.41
   10-methyl-undecanoyl-ACP + H+ + Malonyl-[acyl-carrier protein] → 12-methyl-3-oxo-tridecanoyl-ACP + acyl carrier protein + CO2  (cytosol)
   Genes: SX4_RS17125 and (SX4_RS08375 or SX4_RS17110)

55. 12-methyl-3-oxo-tridecanoyl-ACPNADP+ oxidoreductase, EC 1.1.1.100
   12-methyl-3-oxo-tridecanoyl-ACP + H+ + NADPH ⇌ 12-methyl-3-hydroxy-tridecanoyl-ACP + NADP+  (cytosol)
   Genes: SX4_RS17120

56. 11-methyl-dodecanoyl-ACPmalonyl-[acyl-carrier-protein] C-acyltransferase (decarboxylating), EC 2.3.1.41
   11-methyl-dodecanoyl-ACP + H+ + Malonyl-[acyl-carrier protein] → 13-methyl-3-oxo-tetra-decanoyl-ACP + acyl carrier protein + CO2  (cytosol)
   Genes: SX4_RS17125 and (SX4_RS08375 or SX4_RS17110)

57. 13-methyl-3-oxo-tetra-decanoyl-ACPNADP+ oxidoreductase, EC 1.1.1.100
   13-methyl-3-oxo-tetra-decanoyl-ACP + H+ + NADPH ⇌ 13-methyl-3-hydroxy-tetra-decanoyl-ACP + NADP+  (cytosol)
   Genes: SX4_RS17120

58. 13-methyl-3-hydroxy-tetra-decanoyl-ACP hydro-lyase, EC 4.2.1.59
   13-methyl-3-hydroxy-tetra-decanoyl-ACP → 13-methyl-trans-tetra-dec-2-enoyl-ACP + H2O  (cytosol)

59. 13-methyl-trans-tetra-dec-2-enoyl-ACPNAD+ oxidoreductase (A-specific), EC 1.3.1.9
   13-methyl-trans-tetra-dec-2-enoyl-ACP + H+ + NADH → 13-methyl-tetra-decanoyl-ACP + NAD+  (cytosol)

60. 13-methyl-tetra-decanoyl-ACPmalonyl-[acyl-carrier-protein] C-acyltransferase (decarboxylating), EC 2.3.1.41
   13-methyl-tetra-decanoyl-ACP + H+ + Malonyl-[acyl-carrier protein] → 15-methyl-3-oxo-hexa-decanoyl-ACP + acyl carrier protein + CO2  (cytosol)
   Genes: (SX4_RS08375 or SX4_RS17110) and SX4_RS17125

61. 15-methyl-3-oxo-hexa-decanoyl-ACPNADP+ oxidoreductase, EC 1.1.1.100
   15-methyl-3-oxo-hexa-decanoyl-ACP + H+ + NADPH ⇌ 15-methyl-3-hydroxy-hexa-decanoyl-ACP + NADP+  (cytosol)
   Genes: SX4_RS17120

62. 15-methyl-3-hydroxy-hexa-decanoyl-ACP hydro-lyase, EC 4.2.1.59
   15-methyl-3-hydroxy-hexa-decanoyl-ACP → 15-methyl-trans-hexa-dec-2-enoyl-ACP + H2O  (cytosol)

63. 15-methyl-trans-hexa-dec-2-enoyl-ACPNAD+ oxidoreductase (A-specific), EC 1.3.1.9
   15-methyl-trans-hexa-dec-2-enoyl-ACP + H+ + NADH → 15-methyl-hexa-decanoyl-ACP + NAD+  (cytosol)

64. 3-oxoacyl-[acyl-carrier-protein] synthase (n-C12:0), EC 2.3.1.41
   Decanoyl-ACP (n-C10:0ACP) + H+ + Malonyl-[acyl-carrier protein] → 3-Oxododecanoyl-[acyl-carrier protein] + acyl carrier protein + CO2  (cytosol)
   Genes: (SX4_RS17125 and (SX4_RS17110 or SX4_RS08375)) or SX4_RS16680

65. 3-oxoacyl-[acyl-carrier-protein] reductase (n-C12:0), EC 1.1.1.100
   3-Oxododecanoyl-[acyl-carrier protein] + H+ + NADPH ⇌ (R)-3-Hydroxydodecanoyl-[acyl-carrier protein] + NADP+  (cytosol)
   Genes: SX4_RS17120

66. 12-methyl-tridecanoyl-ACPmalonyl-[acyl-carrier-protein] C-acyltransferase (decarboxylating), EC 2.3.1.41
   12-methyl-tridecanoyl-ACP + H+ + Malonyl-[acyl-carrier protein] → 14-methyl-3-oxo-pentadecanoyl-ACP + acyl carrier protein + CO2  (cytosol)
   Genes: SX4_RS17125 and (SX4_RS08375 or SX4_RS17110)

67. 14-methyl-3-oxo-pentadecanoyl-ACPNADP+ oxidoreductase, EC 1.1.1.100
   14-methyl-3-oxo-pentadecanoyl-ACP + H+ + NADPH ⇌ 14-methyl-3-hydroxy-pentadecanoyl-ACP + NADP+  (cytosol)
   Genes: SX4_RS17120

68. 3-oxoacyl-[acyl-carrier-protein] synthase (n-C16:0), EC 2.3.1.41
   H+ + Malonyl-[acyl-carrier protein] + Myristoyl-ACP (n-C14:0ACP) → 3-Oxohexadecanoyl-[acyl-carrier protein] + acyl carrier protein + CO2  (cytosol)
   Genes: (SX4_RS17125 and (SX4_RS17110 or SX4_RS08375)) or SX4_RS16680

69. 3-oxoacyl-[acyl-carrier-protein] reductase (n-C16:0), EC 1.1.1.100
   3-Oxohexadecanoyl-[acyl-carrier protein] + H+ + NADPH ⇌ R-3-hydroxypalmitoyl-[acyl-carrier protein] + NADP+  (cytosol)
   Genes: SX4_RS17120

70. 3-oxoacyl-[acyl-carrier-protein] synthase (n-C18:0), EC 2.3.1.41
   H+ + Malonyl-[acyl-carrier protein] + Palmitoyl-ACP (n-C16:0ACP) → 3-Oxooctadecanoyl-[acyl-carrier protein] + acyl carrier protein + CO2  (cytosol)
   Genes: (SX4_RS08375 or SX4_RS17110) and SX4_RS17125

71. 3-oxoacyl-[acyl-carrier-protein] reductase (n-C18:0), EC 1.1.1.100
   3-Oxooctadecanoyl-[acyl-carrier protein] + H+ + NADPH ⇌ (R)-3-Hydroxyoctadecanoyl-[acyl-carrier protein] + NADP+  (cytosol)
   Genes: SX4_RS17120

72. 2-methylpropionyl-ACPmalonyl-[acyl-carrier-protein] C-acyltransferase (decarboxylating), EC 2.3.1.41
   2-methylpropionyl-ACP,isobutyryl-ACP + H+ + Malonyl-[acyl-carrier protein] → 4-methyl-3-oxo-pentanoyl-ACP + acyl carrier protein + CO2  (cytosol)
   Genes: (SX4_RS08375 or SX4_RS17110) and SX4_RS17125

73. 4-methyl-3-oxo-pentanoyl-ACPNADP+ oxidoreductase, EC 1.1.1.100
   4-methyl-3-oxo-pentanoyl-ACP + H+ + NADPH ⇌ 4-methyl-3-hydroxy-pentanoyl-ACP + NADP+  (cytosol)
   Genes: SX4_RS17120

74. 3-methylbutanoyl-ACPmalonyl-[acyl-carrier-protein] C-acyltransferase (decarboxylating), EC 2.3.1.41
   3-methylbutanoyl-ACP,isovaleryl-ACP + H+ + Malonyl-[acyl-carrier protein] → 5-methyl-3-oxo-hexanoyl-ACP + acyl carrier protein + CO2  (cytosol)
   Genes: SX4_RS17125 and (SX4_RS08375 or SX4_RS17110)

75. 5-methyl-3-oxo-hexanoyl-ACPNADP+ oxidoreductase, EC 1.1.1.100
   5-methyl-3-oxo-hexanoyl-ACP + H+ + NADPH ⇌ 5-methyl-3-hydroxy-hexanoyl-ACP + NADP+  (cytosol)
   Genes: SX4_RS17120

76. 5-methyl-3-hydroxy-hexanoyl-ACP hydro-lyase, EC 4.2.1.59
   5-methyl-3-hydroxy-hexanoyl-ACP → 5-methyl-trans-hex-2-enoyl-ACP + H2O  (cytosol)

77. 5mthex2eACP[c][e]:nad[c]P+ oxidoreductase (A-specific), EC 1.3.1.10
   5-methyl-trans-hex-2-enoyl-ACP + H+ + NADPH → 5-methyl-hexanoyl-ACP + NADP+  (cytosol)

78. 5-methyl-hexanoyl-ACPmalonyl-[acyl-carrier-protein] C-acyltransferase (decarboxylating), EC 2.3.1.41
   5-methyl-hexanoyl-ACP + H+ + Malonyl-[acyl-carrier protein] → 7-methyl-3-oxo-octanoyl-ACP + acyl carrier protein + CO2  (cytosol)
   Genes: SX4_RS17125 and (SX4_RS17110 or SX4_RS08375)

79. 7-methyl-3-oxo-octanoyl-ACPNADP+ oxidoreductase, EC 1.1.1.100
   7-methyl-3-oxo-octanoyl-ACP + H+ + NADPH ⇌ 7-methyl-3-hydroxy-octanoyl-ACP + NADP+  (cytosol)
   Genes: SX4_RS17120

80. 7-methyl-3-hydroxy-octanoyl-ACP hydro-lyase, EC 4.2.1.59
   7-methyl-3-hydroxy-octanoyl-ACP → 7-methyl-trans-oct-2-enoyl-ACP + H2O  (cytosol)

81. 7mtoct2eACP[c][e]:nad[c]P+ oxidoreductase (A-specific), EC 1.3.1.10
   7-methyl-trans-oct-2-enoyl-ACP + H+ + NADPH → 7-methyl-octanoyl-ACP + NADP+  (cytosol)

82. 7-methyl-octanoyl-ACPmalonyl-[acyl-carrier-protein] C-acyltransferase (decarboxylating), EC 2.3.1.41
   7-methyl-octanoyl-ACP + H+ + Malonyl-[acyl-carrier protein] → 9-methyl-3-oxo-decanoyl-ACP + acyl carrier protein + CO2  (cytosol)
   Genes: (SX4_RS08375 or SX4_RS17110) and SX4_RS17125

83. 9-methyl-3-oxo-decanoyl-ACPNADP+ oxidoreductase, EC 1.1.1.100
   9-methyl-3-oxo-decanoyl-ACP + H+ + NADPH ⇌ 9-methyl-3-hydroxy-decanoyl-ACP + NADP+  (cytosol)
   Genes: SX4_RS17120

84. 9-methyl-3-hydroxy-decanoyl-ACP hydro-lyase, EC 4.2.1.59
   9-methyl-3-hydroxy-decanoyl-ACP → 9-methyl-trans-dec-2-enoyl-ACP + H2O  (cytosol)

85. 9-methyl-trans-dec-2-enoyl-ACPNAD+ oxidoreductase (A-specific), EC 1.3.1.9
   9-methyl-trans-dec-2-enoyl-ACP + H+ + NADH → 9-methyl-decanoyl-ACP + NAD+  (cytosol)

86. 9-methyl-decanoyl-ACPmalonyl-[acyl-carrier-protein] C-acyltransferase (decarboxylating), EC 2.3.1.41
   9-methyl-decanoyl-ACP + H+ + Malonyl-[acyl-carrier protein] → 11-methyl-3-oxo-dodecanoyl-ACP + acyl carrier protein + CO2  (cytosol)
   Genes: SX4_RS17125 and (SX4_RS17110 or SX4_RS08375)

87. 11-methyl-3-oxo-dodecanoyl-ACPNADP+ oxidoreductase, EC 1.1.1.100
   11-methyl-3-oxo-dodecanoyl-ACP + H+ + NADPH ⇌ 11-methyl-3-hydroxy-dodecanoyl-ACP + NADP+  (cytosol)
   Genes: SX4_RS17120

88. 11-methyl-3-hydroxy-dodecanoyl-ACP hydro-lyase, EC 4.2.1.59
   11-methyl-3-hydroxy-dodecanoyl-ACP → 11-methyl-trans-dodec-2-enoyl-ACP + H2O  (cytosol)

89. 11-methyl-trans-dodec-2-enoyl-ACPNAD+ oxidoreductase (A-specific), EC 1.3.1.9
   11-methyl-trans-dodec-2-enoyl-ACP + H+ + NADH → 11-methyl-dodecanoyl-ACP + NAD+  (cytosol)

90. 4-methyl-3-oxo-hexanoyl-ACPmalonyl-[acyl-carrier-protein] C-acyltransferase (decarboxylating), EC 2.3.1.41
   2-methylbutanoyl-ACP,2-methylbutyryl-ACP + H+ + Malonyl-[acyl-carrier protein] → 4-methyl-3-oxo-hexanoyl-ACP + acyl carrier protein + CO2  (cytosol)
   Genes: SX4_RS17125 and (SX4_RS17110 or SX4_RS08375)

91. 4-methyl-3-oxo-hexanoyl-ACPNADP+ oxidoreductase, EC 1.1.1.100
   4-methyl-3-oxo-hexanoyl-ACP + H+ + NADPH ⇌ 4-methyl-3-hydroxy-hexanoyl-ACP + NADP+  (cytosol)
   Genes: SX4_RS17120

92. 4-methyl-3-hydroxy-hexanoyl-ACP hydro-lyase, EC 4.2.1.59
   4-methyl-3-hydroxy-hexanoyl-ACP → 4-methyl-trans-hex-2-enoyl-ACP + H2O  (cytosol)

93. 4-methyl-trans-hex-2-enoyl-ACPNAD+ oxidoreductase (A-specific), EC 1.3.1.9
   4-methyl-trans-hex-2-enoyl-ACP + H+ + NADH → 4-methyl-hexanoyl-ACP + NAD+  (cytosol)

94. 4-methyl-hexanoyl-ACPmalonyl-[acyl-carrier-protein] C-acyltransferase (decarboxylating), EC 2.3.1.41
   4-methyl-hexanoyl-ACP + H+ + Malonyl-[acyl-carrier protein] → 6-methyl-3-oxo-octanoyl-ACP + acyl carrier protein + CO2  (cytosol)
   Genes: (SX4_RS08375 or SX4_RS17110) and SX4_RS17125

95. 6-methyl-3-oxo-octanoyl-ACPNADP+ oxidoreductase, EC 1.1.1.100
   6-methyl-3-oxo-octanoyl-ACP + H+ + NADPH ⇌ 6-methyl-3-hydroxy-octanoyl-ACP + NADP+  (cytosol)
   Genes: SX4_RS17120

96. 6-methyl-3-hydroxy-octanoyl-ACP hydro-lyase, EC 4.2.1.59
   6-methyl-3-hydroxy-octanoyl-ACP → 6-methyl-trans-oct-2-enoyl-ACP + H2O  (cytosol)

97. 6-methyl-trans-oct-2-enoyl-ACPNAD+ oxidoreductase (A-specific), EC 1.3.1.9
   6-methyl-trans-oct-2-enoyl-ACP + H+ + NADH → 6-methyl-octanoyl-ACP + NAD+  (cytosol)

98. 6-methyl-octanoyl-ACPmalonyl-[acyl-carrier-protein] C-acyltransferase (decarboxylating), EC 2.3.1.41
   6-methyl-octanoyl-ACP + H+ + Malonyl-[acyl-carrier protein] → 8-methyl-3-oxo-decanoyl-ACP + acyl carrier protein + CO2  (cytosol)
   Genes: (SX4_RS08375 or SX4_RS17110) and SX4_RS17125

99. 8-methyl-3-oxo-decanoyl-ACPNADP+ oxidoreductase, EC 1.1.1.100
   8-methyl-3-oxo-decanoyl-ACP + H+ + NADPH ⇌ 8-methyl-3-hydroxy-decanoyl-ACP + NADP+  (cytosol)
   Genes: SX4_RS17120

100. 8-methyl-3-hydroxy-decanoyl-ACP hydro-lyase, EC 4.2.1.59
   8-methyl-3-hydroxy-decanoyl-ACP → 8-methyl-trans-dec-2-enoyl-ACP + H2O  (cytosol)

101. 8-methyl-trans-dec-2-enoyl-ACPNAD+ oxidoreductase (A-specific), EC 1.3.1.9
   8-methyl-trans-dec-2-enoyl-ACP + H+ + NADH → 8-methyl-decanoyl-ACP + NAD+  (cytosol)

102. 8-methyl-decanoyl-ACPmalonyl-[acyl-carrier-protein] C-acyltransferase (decarboxylating), EC 2.3.1.41
   8-methyl-decanoyl-ACP + H+ + Malonyl-[acyl-carrier protein] → 10-methyl-3-oxo-dodecanoyl-ACP + acyl carrier protein + CO2  (cytosol)
   Genes: SX4_RS17125 and (SX4_RS08375 or SX4_RS17110)

103. 10-methyl-3-oxo-dodecanoyl-ACPNADP+ oxidoreductase, EC 1.1.1.100
   10-methyl-3-oxo-dodecanoyl-ACP + H+ + NADPH ⇌ 10-methyl-3-hydroxy-dodecanoyl-ACP + NADP+  (cytosol)
   Genes: SX4_RS17120

104. 4-methyl-pentanoyl-ACPmalonyl-[acyl-carrier-protein] C-acyltransferase (decarboxylating), EC 2.3.1.41
   4-methyl-pentanoyl-ACP + H+ + Malonyl-[acyl-carrier protein] → 6-methyl-3-oxo-heptanoyl-ACP + acyl carrier protein + CO2  (cytosol)
   Genes: SX4_RS17125 and (SX4_RS08375 or SX4_RS17110)

105. 6-methyl-3-oxo-heptanoyl-ACPNADP+ oxidoreductase, EC 1.1.1.100
   6-methyl-3-oxo-heptanoyl-ACP + H+ + NADPH ⇌ 6-methyl-3-hydroxy-heptanoyl-ACP + NADP+  (cytosol)
   Genes: SX4_RS17120

106. 3-oxoacyl-[acyl-carrier-protein] synthase (n-C6:0), EC 2.3.1.41
   Butyryl-ACP (n-C4:0ACP) + H+ + Malonyl-[acyl-carrier protein] → 3-Oxohexanoyl-[acyl-carrier protein] + acyl carrier protein + CO2  (cytosol)
   Genes: ((SX4_RS08375 or SX4_RS17110) and SX4_RS17125) or SX4_RS16680

107. 3-oxoacyl-[acyl-carrier-protein] reductase (n-C6:0), EC 1.1.1.100
   3-Oxohexanoyl-[acyl-carrier protein] + H+ + NADPH ⇌ (R)-3-Hydroxyhexanoyl-[acyl-carrier protein] + NADP+  (cytosol)
   Genes: SX4_RS17120

108. 6-methyl-heptanoyl-ACPmalonyl-[acyl-carrier-protein] C-acyltransferase (decarboxylating), EC 2.3.1.41
   6-methyl-heptanoyl-ACP + H+ + Malonyl-[acyl-carrier protein] → 8-methyl-3-oxo-nonanoyl-ACP + acyl carrier protein + CO2  (cytosol)
   Genes: (SX4_RS17110 or SX4_RS08375) and SX4_RS17125

109. 8-methyl-3-oxo-nonanoyl-ACPNADP+ oxidoreductase, EC 1.1.1.100
   8-methyl-3-oxo-nonanoyl-ACP + H+ + NADPH ⇌ 8-methyl-3-hydroxy-nonanoyl-ACP + NADP+  (cytosol)
   Genes: SX4_RS17120

110. 3-oxoacyl-[acyl-carrier-protein] synthase (n-C8:0), EC 2.3.1.41
   H+ + Hexanoyl-ACP (n-C6:0ACP) + Malonyl-[acyl-carrier protein] → 3-Oxooctanoyl-[acyl-carrier protein] + acyl carrier protein + CO2  (cytosol)
   Genes: (SX4_RS17125 and (SX4_RS08375 or SX4_RS17110)) or SX4_RS16680

111. 3-oxoacyl-[acyl-carrier-protein] reductase (n-C8:0), EC 1.1.1.100
   3-Oxooctanoyl-[acyl-carrier protein] + H+ + NADPH ⇌ (R)-3-Hydroxyoctanoyl-[acyl-carrier protein] + NADP+  (cytosol)
   Genes: SX4_RS17120

112. 8-methyl-nonanoyl-ACPmalonyl-[acyl-carrier-protein] C-acyltransferase (decarboxylating), EC 2.3.1.41
   8-methyl-nonanoyl-ACP + H+ + Malonyl-[acyl-carrier protein] → 10-methyl-3-oxo-undecanoyl-ACP + acyl carrier protein + CO2  (cytosol)
   Genes: (SX4_RS17110 or SX4_RS08375) and SX4_RS17125

113. 10-methyl-3-oxo-undecanoyl-ACPNADP+ oxidoreductase, EC 1.1.1.100
   10-methyl-3-oxo-undecanoyl-ACP + H+ + NADPH ⇌ 10-methyl-3-hydroxy-undecanoyl-ACP + NADP+  (cytosol)
   Genes: SX4_RS17120

114. beta-ketoacyl-ACP synthase, EC 2.3.1.41
   Acetyl-ACP + H+ + Malonyl-[acyl-carrier protein] → acyl carrier protein + Acetoacetyl-ACP + CO2  (cytosol)
   Genes: ((SX4_RS17110 or SX4_RS08375) and SX4_RS17125) or SX4_RS16680

115. 3-oxoacyl-[acyl-carrier-protein] reductase (n-C4:0), EC 1.1.1.100
   Acetoacetyl-ACP + H+ + NADPH ⇌ (3R)-3-Hydroxyacyl-[acyl-carrier protein] + NADP+  (cytosol)
   Genes: SX4_RS17120

Subsystem: Fatty acid synthesis